AGORA2 Enterobacter cloacae subsp cloacae GS1: Purine catabolism
Organism: Enterobacter cloacae subsp cloacae GS1
10 reactions and 12 genes.

- 5-amino-1-(5-phospho-D-ribosyl)imidazole-4-carboxylate + H+ => 5-amino-1-(5-phospho-D-ribosyl)imidazole + CO2 in the cytosol. 5aizc decarboxylase (EC 4.1.1.21), encoded by (PGS1_09115 and PGS1_09120) or PGS1_09120 or PGS1_09115.
- Adenosine + H2O + H+ => Inosine + Ammonium in the cytosol. Adenosine Deaminase (EC 3.5.4.4), encoded by PGS1_04435.
- Inosine + phosphate <=> Hypoxanthine + alpha-D-Ribose 1-phosphate in the cytosol. Purine-Nucleoside Phosphorylase (Inosine) (EC 2.4.2.1, 2.4.2.15), encoded by PGS1_04020 or PGS1_01707.
- Deoxyinosine + phosphate <=> 2-Deoxy-D-ribose 1-phosphate + Hypoxanthine in the cytosol. Purine-Nucleoside Phosphorylase (Deoxyinosine) (EC 2.4.2.1, 2.4.2.4), encoded by PGS1_04020 or PGS1_01707.
- 2-deoxyadenosine + phosphate <=> 2-Deoxy-D-ribose 1-phosphate + Adenine in the cytosol. Purine-Nucleoside Phosphorylase (Deoxyadenosine) (EC 2.4.2.1), encoded by PGS1_01707 or PGS1_04020.
- Deoxyguanosine + phosphate <=> 2-Deoxy-D-ribose 1-phosphate + Guanine in the cytosol. Purine-Nucleoside Phosphorylase (Deoxyguanosine) (EC 2.4.2.1, 2.4.2.4), encoded by PGS1_01707 or PGS1_04020.
- Guanosine + phosphate <=> Guanine + alpha-D-Ribose 1-phosphate in the cytosol. Purine-Nucleoside Phosphorylase (Guanosine) (EC 2.4.2.1, 2.4.2.15), encoded by PGS1_01707 or PGS1_04020.
- Adenosine + H2O => Adenine + D-ribose in the cytosol. adenosine hydrolase (EC 3.2.2.8), encoded by PGS1_08180.
- H2O + IMP => Inosine + phosphate in the cytosol. 5-Nucleotidase (IMP) (EC 3.1.3.5, 3.1.3.99), encoded by PGS1_09255 or PGS1_09250 or PGS1_09260 or PGS1_09245.
- Diphosphate + Xanthosine 5-phosphate <=> 5-Phospho-alpha-D-ribose 1-diphosphate + Xanthine in the cytosol. Xanthine phosphoribosyltransferase, reversible (EC 2.4.2.22, 2.4.2.8), encoded by PGS1_01077 or PGS1_22511.

Genes: PGS1_09115, PGS1_09120, PGS1_04435, PGS1_08180, PGS1_09255, PGS1_09250, PGS1_09260, PGS1_09245, PGS1_01707, PGS1_04020, PGS1_01077, PGS1_22511